One subsystem of Desulfovibrio desulfuricans G20 SEED model (ModelSEED/ProjectNotebooks), a genome-scale metabolic model of Desulfovibrio desulfuricans: 8 reactions and 6 genes.

reaction | equation | compartment | EC | gene rule | PMID
(R)-Pantoate:beta-alanine ligase (AMP-forming) | ATP + beta-Alanine + Pantoate => PPi + AMP + PAN | cytosol | 6.3.2.1 | peg.705 | -
ATP:pantothenate 4'-phosphotransferase | ATP + PAN <=> ADP + 4-phosphopantothenate | cytosol | 2.7.1.33 | peg.1084 | -
(R)-4'-Phosphopantothenate:L-cysteine ligase | ATP + L-Cysteine + 4-phosphopantothenate => PPi + AMP + (R)-4'-Phosphopantothenoyl-L-cysteine | cytosol | 6.3.2.5 | peg.545 | -
N-[(R)-4'-Phosphopantothenoyl]-L-cysteine carboxy-lyase | H+ + (R)-4'-Phosphopantothenoyl-L-cysteine => CO2 + Phosphopantetheine | cytosol | 4.1.1.36 | peg.545 | -
ATP:pantetheine-4'-phosphate adenylyltransferase | ATP + Phosphopantetheine <=> PPi + Dephospho-CoA | cytosol | 2.7.7.3 | peg.1596 | -
phosphopantothenate-cysteine ligase | CTP + L-Cysteine + 4-phosphopantothenate => PPi + CMP + (R)-4'-Phosphopantothenoyl-L-cysteine | cytosol | 6.3.2.5 | peg.545 | -
5,10-Methylenetetrahydrofolate:3-methyl-2-oxobutanoate | H2O + 3-Methyl-2-oxobutanoate + 5-10-Methylenetetrahydrofolate <=> Tetrahydrofolate + 2-Dehydropantoate | cytosol | 2.1.2.11 | peg.707 | -
(R)-Pantoate:NADP+ 2-oxidoreductase | NADP + Pantoate <=> NADPH + H+ + 2-Dehydropantoate | cytosol | 1.1.1.169 | peg.2116 | -

Genes: peg.705, peg.1084, peg.707, peg.545, peg.1596, peg.2116

Subsystem: Coenzyme A Biosynthesis